One subsystem of NP_bin_42_pep (JianfengLiu1/Biohydrogen_GEMs_iMeta), a genome-scale metabolic model of an organism or community that the file does not name: 5 reactions and 4 genes.
The model file names no subsystems; reactions are grouped by the subsystem or pathway that their identifiers have in BiGG, VMH, KEGG or MetaCyc, so a group may be only a fragment of its pathway.

1. CD6P
   CTP + D-Fructose 6-phosphate -> CDP + D-Fructose 1,6-bisphosphate + H+  (cytosol)
   Genes: NP_bin_42_GM002557

2. D Fructose 1 phosphate D glyceraldehyde 3 phosphate lyase, EC 4.1.2.13
   D-Fructose 1-phosphate <-> Dihydroxyacetone phosphate + D-Glyceraldehyde  (cytosol)
   Genes: NP_bin_42_GM001335 or NP_bin_42_GM001558

3. ID6P
   D-Fructose 6-phosphate + ITP -> D-Fructose 1,6-bisphosphate + H+ + IDP  (cytosol)
   Genes: NP_bin_42_GM002557

4. D sorbitol dehydrogenase  D fructose producing, EC 1.1.1.14, 1.1.1.15
   NAD+ + D-Sorbitol -> D-Fructose + H+ + NADH  (cytosol)
   Genes: NP_bin_42_GM001343

5. UTP:D-fructose-6-phosphate 1-phosphotransferase EC:2.7.1.11
   D-Fructose 6-phosphate + UTP -> D-Fructose 1,6-bisphosphate + H+ + UDP  (cytosol)
   Genes: NP_bin_42_GM002557

Subsystem: Fructose and mannose metabolism